Pathway: Cysteine and methionine metabolism - Rhizobium rhizogenes K599
KEGG pathway aro00270
Organism: Rhizobium rhizogenes K599 (Prokaryotes > Bacteria > Alphaproteobacteria > Rhizobium)
The steps and any description are KEGG's general ones. This genome's genes are matched to them by orthology.
Class: Metabolism > Amino acid metabolism

Cysteine and methionine are sulfur-containing amino acids. Cysteine is synthesized from serine through different pathways in different organism groups. In bacteria and plants, cysteine is converted from serine (via acetylserine) by transfer of hydrogen sulfide. In animals, methionine-derived homocysteine is used as sulfur source and its condensation product with serine (cystathionine) is converted to cysteine. Cysteine is metabolized to pyruvate in multiple routes. Methionine is an essential amino acid, which animals cannot synthesize. In bacteria and plants, methionine is synthesized from aspartate. S-Adenosylmethionine (SAM), synthesized from methionine and ATP, is a methyl group donor in many important transfer reactions including DNA methylation for regulation of gene expression. SAM may also be used to regenerate methionine in the methionine salvage pathway.

Cysteine biosynthesis, serine => cysteine (module M00021, complete in this genome)
Step 1: L-Serine <=> O-Acetyl-L-serine. L-Serine + Acetyl-CoA <=> O-Acetyl-L-serine + CoA (R00586, EC 2.3.1.30). Catalysed by serine O-acetyltransferase: cysE (B0909_05290).
Step 2: O-Acetyl-L-serine + Hydrogen sulfide => L-Cysteine. O-Acetyl-L-serine + Hydrogen sulfide <=> L-Cysteine + Acetate (R00897, EC 2.5.1.47). Catalysed by cysteine synthase: B0909_07310, cysK (B0909_11905).

Methionine biosynthesis, aspartate => homoserine => methionine (module M00017, partly present)
Step 1: L-Aspartate => 4-Phospho-L-aspartate. ATP + L-Aspartate <=> ADP + 4-Phospho-L-aspartate (R00480, EC 2.7.2.4). Catalysed by aspartate kinase: B0909_16935.
Step 2: 4-Phospho-L-aspartate => L-Aspartate 4-semialdehyde. L-Aspartate 4-semialdehyde + Orthophosphate + NADP+ <=> 4-Phospho-L-aspartate + NADPH + H+ (R02291, EC 1.2.1.11). Catalysed by aspartate-semialdehyde dehydrogenase: B0909_00480.
Step 3: L-Aspartate 4-semialdehyde <=> L-Homoserine. L-Homoserine + NAD+ <=> L-Aspartate 4-semialdehyde + NADH + H+ (R01773, EC 1.1.1.3). Catalysed by homoserine dehydrogenase: B0909_05055. Alternatively: L-Homoserine + NADP+ <=> L-Aspartate 4-semialdehyde + NADPH + H+ (R01775, EC 1.1.1.3). Catalysed by homoserine dehydrogenase: B0909_05055.
Step 4: L-Homoserine <=> O-Succinyl-L-homoserine. Succinyl-CoA + L-Homoserine <=> CoA + O-Succinyl-L-homoserine (R01777, EC 2.3.1.46). Catalysed by homoserine O-succinyltransferase/O-acetyltransferase: B0909_25635.
Step 5: O-Succinyl-L-homoserine => L-Cystathionine. Reaction R03260. No gene is listed for this step.
Step 6: From the product of step 3: L-Homoserine => O-Phospho-L-homoserine. Reaction R01771. No gene is listed for this step.
Step 7: O-Phospho-L-homoserine => L-Cystathionine. Reaction R13363. No gene is listed for this step.
Step 8: L-Cystathionine => L-Homocysteine. L-Cystathionine + H2O <=> L-Homocysteine + Ammonia + Pyruvate (R01286, EC 4.4.1.13). Catalysed by cysteine-S-conjugate beta-lyase: B0909_05100; cysteine-S-conjugate beta-lyase: B0909_16700.
Step 9: L-Homocysteine => L-Methionine. 5-Methyltetrahydrofolate + L-Homocysteine <=> Tetrahydrofolate + L-Methionine (R00946, EC 2.1.1.13). Catalysed by 5-methyltetrahydrofolate--homocysteine methyltransferase: B0909_02325. Alternatively: 5-Methyltetrahydropteroyltri-L-glutamate + L-Homocysteine <=> Tetrahydropteroyltri-L-glutamate + L-Methionine (R04405, EC 2.1.1.14). Catalysed by 5-methyltetrahydropteroyltriglutamate--homocysteine methyltransferase: B0909_20785.

Methionine degradation (module M00035, partly present)
Step 1: L-Methionine => S-Adenosyl-L-methionine. Orthophosphate + Diphosphate + S-Adenosyl-L-methionine <=> ATP + L-Methionine + H2O (R00177, EC 2.5.1.6). Catalysed by S-adenosylmethionine synthetase: B0909_11660.
Step 2: S-Adenosyl-L-methionine => S-Adenosyl-L-homocysteine. S-Adenosyl-L-methionine + DNA cytosine <=> S-Adenosyl-L-homocysteine + 5-Methylcytosine in DNA (R04858, EC 2.1.1.37). Catalysed by DNA (cytosine-5)-methyltransferase 1: B0909_10490, dcm (B0909_23590).
Step 3: S-Adenosyl-L-homocysteine => L-Homocysteine. S-Adenosyl-L-homocysteine + H2O <=> Adenosine + L-Homocysteine (R00192, EC 3.13.2.1). Catalysed by adenosylhomocysteinase: B0909_26365.
Step 4: L-Serine + L-Homocysteine => L-Cystathionine. Reaction R01290. No gene is listed for this step.

Further reactions
  5'-Methylthioadenosine => 5-Methylthio-D-ribose. 5'-Methylthioadenosine + H2O <=> Adenine + 5-Methylthio-D-ribose (R01401, EC 3.2.2.9). Catalysed by adenosylhomocysteine nucleosidase: B0909_12055.
  5'-Methylthioadenosine => S-Methyl-5-thio-D-ribose 1-phosphate. 5'-Methylthioadenosine + Orthophosphate <=> Adenine + S-Methyl-5-thio-D-ribose 1-phosphate (R01402, EC 2.4.2.28). Catalysed by purine-nucleoside/S-methyl-5'-thioadenosine phosphorylase / adenosine deaminase: pgeF (B0909_02030).
  2-Hydroxy-3-keto-5-methylthiopentenyl-1-phosphate => 1,2-Dihydroxy-5-(methylthio)pent-1-en-3-one. 2-Hydroxy-3-keto-5-methylthiopentenyl-1-phosphate + H2O <=> 1,2-Dihydroxy-5-(methylthio)pent-1-en-3-one + Orthophosphate (R07394, EC 3.1.3.87). Catalysed by 2-hydroxy-3-keto-5-methylthiopentenyl-1-phosphate phosphatase: B0909_18735.
  S-Adenosyl-L-homocysteine => S-Ribosyl-L-homocysteine. S-Adenosyl-L-homocysteine + H2O <=> S-Ribosyl-L-homocysteine + Adenine (R00194, EC 3.2.2.9). Catalysed by adenosylhomocysteine nucleosidase: B0909_12055.
  L-Methionine => Methanethiol. L-Methionine + H2O <=> Methanethiol + Ammonia + 2-Oxobutanoate (R00654, EC 4.4.1.11). Catalysed by methionine-gamma-lyase: B0909_18245.
  Methanethiol => L-Methionine. O-Acetyl-L-homoserine + Methanethiol <=> L-Methionine + Acetate (R00651, EC 2.5.1.49). Catalysed by O-acetylhomoserine (thiol)-lyase: B0909_07140.
  S-Adenosyl-L-methionine => N-Acyl-L-homoserine lactone + 5'-Methylthioadenosine. Acyl-[acyl-carrier protein] + S-Adenosyl-L-methionine <=> Acyl-carrier protein + 5'-Methylthioadenosine + N-Acyl-L-homoserine lactone (R08940, EC 2.3.1.184). Catalysed by acyl homoserine lactone synthase: B0909_23965.
  L-Homoserine => O-Acetyl-L-homoserine. Acetyl-CoA + L-Homoserine <=> CoA + O-Acetyl-L-homoserine (R01776, EC 2.3.1.31). Catalysed by homoserine O-succinyltransferase/O-acetyltransferase: B0909_25635.
  O-Acetyl-L-homoserine => L-Homocysteine. O-Acetyl-L-homoserine + Hydrogen sulfide <=> L-Homocysteine + Acetate (R01287, EC 2.5.1.49). Catalysed by O-acetylhomoserine (thiol)-lyase: B0909_07140.
  O-Acetyl-L-homoserine => L-Homocysteine. O-Acetyl-L-homoserine + Thiosulfate + Thioredoxin + H+ <=> L-Homocysteine + Sulfite + Thioredoxin disulfide + Acetate (R02026). Catalysed by O-acetylhomoserine (thiol)-lyase: B0909_07140.
  2-Oxobutanoate <=> (S)-2-Aminobutanoate. (S)-2-Aminobutanoate + 2-Oxoglutarate <=> 2-Oxobutanoate + L-Glutamate (R10991, EC 2.6.1.42). Catalysed by branched-chain amino acid aminotransferase: B0909_09095.
  (S)-2-Aminobutanoate => gamma-L-Glutamyl-L-2-aminobutyrate. ATP + L-Glutamate + (S)-2-Aminobutanoate <=> ADP + Orthophosphate + gamma-L-Glutamyl-L-2-aminobutyrate (R10993, EC 6.3.2.2). Catalysed by glutamate---cysteine ligase: B0909_10230.
  gamma-L-Glutamyl-L-2-aminobutyrate => Ophthalmate. ATP + gamma-L-Glutamyl-L-2-aminobutyrate + Glycine <=> ADP + Orthophosphate + Ophthalmate (R10994, EC 6.3.2.3). Catalysed by glutathione synthase: B0909_11915, B0909_17065.
  O-Succinyl-L-homoserine => L-Homocysteine. O-Succinyl-L-homoserine + Hydrogen sulfide <=> L-Homocysteine + Succinate (R01288, EC 2.5.1.-). Catalysed by O-succinylhomoserine sulfhydrylase: B0909_11290.
  L-Cysteine <=> Pyruvate. L-Cysteine + H2O <=> Hydrogen sulfide + Pyruvate + Ammonia (R00782, EC 4.4.1.13). Catalysed by cysteine-S-conjugate beta-lyase: B0909_05100; cysteine-S-conjugate beta-lyase: B0909_16700.
  3-Sulfino-L-alanine => 3-Sulfinylpyruvate. 3-Sulfino-L-alanine + 2-Oxoglutarate <=> 3-Sulfinylpyruvate + L-Glutamate (R02619, EC 2.6.1.1). Catalysed by aspartate aminotransferase: B0909_19025, B0909_02115.
  Mercaptopyruvate => Pyruvate. Mercaptopyruvate + Thioredoxin <=> Hydrogen sulfide + Pyruvate + Thioredoxin disulfide (R03105, EC 2.8.1.2). Catalysed by thiosulfate/3-mercaptopyruvate sulfurtransferase: B0909_21525, B0909_07320.
  L-Cysteine <=> Mercaptopyruvate. L-Cysteine + 2-Oxoglutarate <=> Mercaptopyruvate + Glutamate (R00896, EC 2.6.1.1). Catalysed by aspartate aminotransferase: B0909_19025, B0909_02115.
  L-Cysteate <=> 3-Sulfopyruvate. L-Cysteate + 2-Oxoglutarate <=> 3-Sulfopyruvate + L-Glutamate (R02433, EC 2.6.1.1). Catalysed by aspartate aminotransferase: B0909_19025, B0909_02115.
  L-Cystine => Thiocysteine. L-Cystine + H2O <=> Pyruvate + Ammonia + Thiocysteine (R02408, EC 4.4.1.13). Catalysed by cysteine-S-conjugate beta-lyase: B0909_05100; cysteine-S-conjugate beta-lyase: B0909_16700.
  L-Serine => Dehydroalanine. L-Serine <=> Dehydroalanine + H2O (R00590, EC 4.3.1.17). Catalysed by L-serine dehydratase: B0909_04230.
  O-Phospho-L-serine <=> 3-Phosphonooxypyruvate. O-Phospho-L-serine + 2-Oxoglutarate <=> 3-Phosphonooxypyruvate + L-Glutamate (R04173, EC 2.6.1.52). Catalysed by phosphoserine aminotransferase: B0909_20045.
  3-Phosphonooxypyruvate <=> 3-Phospho-D-glycerate. 3-Phospho-D-glycerate + NAD+ <=> 3-Phosphonooxypyruvate + NADH + H+ (R01513, EC 1.1.1.95). Catalysed by D-3-phosphoglycerate dehydrogenase / 2-oxoglutarate reductase: B0909_20050, B0909_20145.
  O-Phospho-L-serine => L-Cysteine. O-Phospho-L-serine + Hydrogen sulfide <=> L-Cysteine + Orthophosphate (R07274, EC 2.5.1.47). Catalysed by cysteine synthase: B0909_07310, cysK.
  (2R)-3-Sulfolactate <=> 3-Sulfopyruvate. (2R)-3-Sulfolactate + NAD+ <=> 3-Sulfopyruvate + NADH + H+ (R07136, EC 1.1.1.37). Catalysed by malate dehydrogenase: mdh (B0909_25215).
  (2R)-3-Sulfolactate <=> 3-Sulfopyruvate. (2R)-3-Sulfolactate + NADP+ <=> 3-Sulfopyruvate + NADPH + H+ (R07137, EC 1.1.1.338). Catalysed by (2R)-3-sulfolactate dehydrogenase (NADP+): B0909_12670.

Modules complete in this genome
  Cysteine biosynthesis, serine => cysteine (M00021)
